One subsystem of DL (cumbof/muODE), a genome-scale metabolic model of an organism or community that the file does not name: 3 reactions and 1 gene.

- Propionate + Lactoyl-CoA <=> H+ + L-Lactate + Propionyl-CoA in the cytosol. lactoyl-CoA:propanoate CoA-transferase (EC 2.8.3.1), encoded by CP102280_1_1090. KEGG R01449; MetaNetX MNXR106999.
- Acetyl-CoA + Propionate <=> Acetate + Propionyl-CoA in the cytosol. Acetyl-CoA:propanoate CoA-transferase (EC 2.8.3.1), encoded by CP102280_1_1090. KEGG R00928; MetaNetX MNXR106755.
- Acetate + Lactoyl-CoA <=> H+ + L-Lactate + Acetyl-CoA in the cytosol. rxn03798 (EC 2.8.3.1), encoded by CP102280_1_1090. KEGG R05508; MetaNetX MNXR109644.

Subsystem: pyruvate fermentation to propanoate II (acrylate pathway)